Pentose and glucuronate interconversions in Enterobacter cloacae UCI 24
Subsystem of 1400147.3 (emmamglass/ProbioticsAndWomensHealth), a genome-scale metabolic model of Enterobacter cloacae UCI 24. It holds 26 reactions and 31 genes.
The model file names no subsystems; reactions are grouped by the subsystem or pathway that their identifiers have in BiGG, VMH, KEGG or MetaCyc, so a group may be only a fragment of its pathway.
Identifiers like ecln:ECNIH4_08020 are KEGG genes, often of other species, which seem to stand in for this genome's matching genes.

- UTP + Glucose-1-phosphate <=> UDP-glucose + PPi in the cytosol. GALU (EC 2.7.7.9), encoded by ecln:ECNIH4_08020 or ecln:ECNIH4_10140.
- 2,5-Dioxopentanoate + H2O + NADP <=> NADPH + 2-Oxoglutarate + 2 H+ in the cytosol. 2,5-dioxopentanoate:NADP+ 5-oxidoreductase (EC 1.2.1.26, 1.2.1.3), encoded by ecln:ECNIH4_19990.
- D-Xylonate => 2-Dehydro-3-deoxy-D-xylonate + H2O in the cytosol. D-Xylonate hydro-lyase (EC 4.2.1.82), encoded by ecln:ECNIH4_20260.
- 2-Dehydro-3-deoxy-D-xylonate <=> Pyruvate + Glycolaldehyde in the cytosol. 2-Dehydro-3-Deoxy-D-Pentonate Glycolaldehyde-Lyase (Pyruvate-Forming) (EC 4.1.2.28), encoded by gap:GAPWK_2483 or ecln:ECNIH4_20265.
- L-Xylulose 1-phosphate <=> Glycolaldehyde + Glycerone-phosphate in the cytosol. L-Xylulose 1-Phosphate Glycolaldehyde-Lyase (Glycerone-Phosphate-Forming) (EC 4.1.2.19), encoded by eno:ECENHK_21785.
- alpha-L-Arabinose <=> L-Ribulose in the cytosol. L-Arabinose aldose-ketose-isomerase (EC 5.3.1.4), encoded by ecln:ECNIH4_19305.
- ATP + L-Ribulose <=> L-ribulose-5-phosphate + ADP + H+ in the cytosol. ATP:L-ribulose 5-phosphotransferase (EC 2.7.1.16), encoded by ecln:ECNIH4_19300.
- L-ribulose-5-phosphate <=> D-Xylulose5-phosphate in the cytosol. L-ribulose-5-phosphate 4-epimerase (EC 5.1.3.4), encoded by ecln:ECNIH4_19310 or ecln:ECNIH4_20660.
- D-Lyxulose + ATP <=> ADP + H+ + D-Xylulose5-phosphate in the cytosol. Xylulokinase (EC 2.7.1.17), encoded by ecln:ECNIH4_01000 or ruk:A4V00_08520.
- L-ribulose-5-phosphate <=> L-Xylulose 5-phosphate in the cytosol. Ribulose Phosphate 3 Epimerase (EC 5.-.-.-, 5.1.3.1, 5.1.3.22), encoded by ecln:ECNIH4_20665.
- Xylitol + NAD <=> NADH + H+ + D-Lyxulose in the cytosol. 2,3-cis-polyol(DPN) dehydrogenase (C3-5) (EC 1.1.1.9), encoded by lpil:LIP_2200.
- D-Lyxitol + NAD <=> NADH + H+ + D-Lyxulose in the cytosol. D-arabinitol:NAD 4-oxidoreductase (EC 1.1.1.11), encoded by psts:E05_23030.
- alpha-D-Xylose <=> D-Lyxulose in the cytosol. D-xylose aldose-ketose-isomerase (EC 5.3.1.5), encoded by enc:ECL_00201.
- D-Mannonate + NAD <=> D-Fructuronate + NADH + H+ in the cytosol. D-Mannonate:NAD+ 5-oxidoreductase (EC 1.1.1.57), encoded by kpm:KPHS_36710 or ecln:ECNIH4_12525.
- beta-D-Glucuronic acid <=> D-Fructuronate in the cytosol. D-glucuronate aldose-ketose-isomerase (EC 5.3.1.12), encoded by ecln:ECNIH4_03370.
- 5-Dehydro-4-deoxy-D-glucuronate <=> 2,5-Diketo-3-deoxy-D-gluconate in the cytosol. 5-Dehydro-4-deoxy-D-glucuronate ketol-isomerase (EC 5.3.1.17), encoded by ecln:ECNIH4_04590.
- NAD + 2-keto-3-deoxygluconate <=> 2,5-Diketo-3-deoxy-D-gluconate + NADH + H+ in the cytosol. 2-Dehydro-3-deoxy-D-gluconate:NAD+ 5-oxidoreductase (EC 1.1.1.125, 1.1.1.127), encoded by ecln:ECNIH4_04595.
- D-Mannonate => H2O + 2-keto-3-deoxygluconate in the cytosol. D-mannonate hydro-lyase (EC 4.2.1.8), encoded by ecln:ECNIH4_12540 or csz:CSSP291_08550 or ecln:ECNIH4_07530.
- beta-D-Xylose + NADP <=> D-Xylonolactone + NADPH + H+ in the cytosol. D-xylose:NADP+ 1-oxidoreductase (EC 1.1.1.179), encoded by atm:ANT_01810.
- NAD + beta-D-Xylose <=> NADH + H+ + D-Xylonolactone in the cytosol. D-xylose:NAD+ 1-oxidoreductase (EC 1.1.1.121), encoded by atm:ANT_01810.
- D-Altronate + NAD <=> D-Tagaturonate + NADH + H+ in the cytosol. D-Altronate:NAD+ 3-oxidoreductase (EC 1.1.1.58), encoded by ecln:ECNIH4_11700 or sbu:SpiBuddy_3010.
- galacturonate <=> D-Tagaturonate in the cytosol. D-Galacturonate aldose-ketose-isomerase (EC 5.3.1.12), encoded by ecln:ECNIH4_03370.
- L-Lyxulose + ATP <=> ADP + H+ + L-Xylulose 1-phosphate in the cytosol. Atp:L-Xylulose 1-Phosphotransferase (EC 2.7.1.5), encoded by ecln:ECNIH4_22360.
- 3-keto-L-gulonate-6-phosphate + H+ => L-Xylulose 5-phosphate + CO2 in the cytosol. 3-dehydro-L-gulonate-6-phosphate carboxy-lyase (EC 4.1.1.85), encoded by ecln:ECNIH4_20670.
- alpha-D-Ribulose + ATP <=> ADP + H+ + D-Ribulose5-phosphate in the cytosol. ATP:D-ribulose 5-phosphotransferase (EC 2.7.1.16), encoded by ecln:ECNIH4_19300.
- D-Altronate => H2O + 2-keto-3-deoxygluconate in the cytosol. D-Altronate Hydro-Lyase (2-Dehydro-3-Deoxy-D-Gluconate-Forming) (EC 4.2.1.7), encoded by ecln:ECNIH4_03375.

Genes: ecln:ECNIH4_08020, ecln:ECNIH4_10140, ecln:ECNIH4_01000, ruk:A4V00_08520, eno:ECENHK_21785, ecln:ECNIH4_19990, ecln:ECNIH4_20260, ecln:ECNIH4_04595, ecln:ECNIH4_19310, ecln:ECNIH4_20660, ecln:ECNIH4_19305, lpil:LIP_2200, kpm:KPHS_36710, ecln:ECNIH4_12525, ecln:ECNIH4_04590, ecln:ECNIH4_12540, csz:CSSP291_08550, ecln:ECNIH4_07530, gap:GAPWK_2483, ecln:ECNIH4_20265, atm:ANT_01810, ecln:ECNIH4_11700, sbu:SpiBuddy_3010, psts:E05_23030, ecln:ECNIH4_22360, ecln:ECNIH4_03370, enc:ECL_00201, ecln:ECNIH4_20670, ecln:ECNIH4_20665, ecln:ECNIH4_19300, ecln:ECNIH4_03375